SRR22360824_bin.10 (ParkinsonLab/Chicken_microbiome): pectin degradation II
Organism: an organism or community that the file does not name
4 reactions and 1 gene.

- Glucuronate ⇌ D-Fructuronate in the cytosol. D-glucuronate aldose-ketose-isomerase (EC 5.3.1.12), encoded by k141_120929_3976_5367.
- beta-D-Glucuronic acid ⇌ D-Fructuronate in the cytosol. D-glucuronate aldose-ketose-isomerase (EC 5.3.1.12), encoded by k141_120929_3976_5367.
- D-Galacturonate ⇌ D-Tagaturonate in the cytosol. D-Galacturonate aldose-ketose-isomerase (EC 5.3.1.12), encoded by k141_120929_3976_5367.
- galacturonate ⇌ D-Tagaturonate in the cytosol. D-Galacturonate aldose-ketose-isomerase (EC 5.3.1.12), encoded by k141_120929_3976_5367.